combined_model (LewisLabUCSD/celegans_reconciliation): arginine and proline metabolism
Organism: an organism or community that the file does not name
27 reactions and 20 genes.

1. Arginase, EC 3.5.3.1
   H2O + L-arginine -> Ornithine + Urea  (cytosol)
   Genes: T21F4.1
   Note: proteins: T21F4.1

2. L-ornithine carboxy-lyase (putrescine-forming), EC 4.1.1.17
   H+ + Ornithine <-> CO2 + Putrescine  (cytosol)
   Genes: odc-1
   Note: proteins: K11C4.4

3. Spermidine synthase, EC 2.5.1.16
   S-Adenosylmethioninamine + Putrescine <-> H+ + 5-Methylthioadenosine + Spermidine  (cytosol)
   Genes: spds-1
   Note: proteins: MONOMER909-3298

4. Putrescine acetyltransferase, EC 2.3.1.57
   Acetyl-CoA + Putrescine <-> 2 H+ + CoA + N-Acetylputrescine  (cytosol)
   Genes: D2023.4
   Note: proteins: D2023.4

5. N acetylputrescine oxygen oxireductase  deaminating, EC 1.4.3.4
   H2O + O2 + N-Acetylputrescine -> H+ + Hydrogen peroxide + N4-Acetylaminobutanal + ammonia  (cytosol)
   Genes: F10E9.12
   Note: proteins: F10E9.12

6. N4 AcetylaminobutanalNAD oxidoreductase, EC 1.2.1.3
   H2O + NAD+ + N4-Acetylaminobutanal <-> 2 H+ + NADH + 4-Acetamidobutanoate  (cytosol)
   Genes: (alh-2) or (alh-1)
   Evidence: PMID 15996007
   Note: proteins: K04F1.15, MONOMER909-2989

7. 4 acetamidobutyrate deacetylase, EC 3.5.1.-
   H2O + 4-Acetamidobutanoate <-> Acetate + 4-Aminobutanoate  (cytosol)

8. Ornithine decarboxylase, EC 4.1.1.17
   H+ + Ornithine -> CO2 + Putrescine  (cytosol)
   Genes: odc-1
   Note: proteins: K11C4.4

9. Arginase, EC 3.5.3.1
   H2O + L-arginine -> Ornithine + Urea  (mitochondrion)
   Genes: T21F4.1
   Note: proteins: T21F4.1

10. Ornithine--oxo-glutarate aminotransferase, EC 2.6.1.13
   2-Oxoglutarate + Ornithine <-> L-Glutamate + L-Glutamate 5-semialdehyde  (mitochondrion)
   Genes: C16A3.10
   Note: proteins: MONOMER909-2858

11. SPONTPRO_RXN_m
   L-Glutamate 5-semialdehyde <-> H2O + H+ + 1-Pyrroline-5-carboxylate  (mitochondrion)
   Note: Spontaneous reaction

12. L-Proline:NADP+ 5-oxidoreductase, EC 1.5.1.2
   NADP+ + L-Proline <-> 2 H+ + NADPH + 1-Pyrroline-5-carboxylate  (mitochondrion)
   Genes: (F55G1.9) or (M153.1)
   Note: proteins: F55G1.9, M153.1

13. Glutamate-5-semialdehyde dehydrogenase, EC 1.2.1.41
   Phosphate + NADP+ + L-Glutamate 5-semialdehyde <-> H+ + NADPH + L-Glutamate 5-phosphate  (mitochondrion)
   Genes: T22H6.2
   Note: proteins: MONOMER909-251

14. Glutamate 5-kinase, EC 2.7.2.11
   ATP + L-Glutamate -> H+ + ADP + L-Glutamate 5-phosphate  (mitochondrion)
   Genes: T22H6.2
   Note: proteins: MONOMER909-251

15. Adenosylmethionine decarboxylase, EC 4.1.1.50
   H+ + S-Adenosyl-L-methionine <-> CO2 + S-Adenosylmethioninamine  (cytosol)
   Genes: smd-1
   Note: proteins: F47G4.7

16. Proline dehydrogenase, EC 1.5.99.8
   L-Proline + FAD -> 1-Pyrroline-5-carboxylate + FADH2  (cytosol)
   Genes: B0513.5
   Note: proteins: B0513.5

17. SPONTPRO_RXN_c
   L-Glutamate 5-semialdehyde <-> H+ + H2O + 1-Pyrroline-5-carboxylate  (cytosol)
   Note: Spontaneous reaction

18. L-Proline:NADP+ 5-oxidoreductase, EC 1.5.1.2
   NADP+ + L-Proline <-> 2 H+ + NADPH + 1-Pyrroline-5-carboxylate  (cytosol)
   Genes: (F55G1.9) or (M153.1)
   Note: proteins: F55G1.9, M153.1

19. Proline dehydrogenase, EC 1.5.99.8
   FAD + L-Proline -> 1-Pyrroline-5-carboxylate + FADH2  (mitochondrion)
   Genes: B0513.5
   Note: proteins: B0513.5

20. acetylornithine deacetylase, EC 3.5.1.16
   N-acetyl-L-ornithine + H2O -> Ornithine + Acetate  (nucleus)
   Genes: (C10C5.4) or (C10C5.5) or (C10C5.3)
   Note: proteins: C10C5.4, C10C5.5, C10C5.3

21. acetylornithine deacetylase, EC 3.5.1.16
   H2O + N-acetyl-L-ornithine -> Acetate + Ornithine  (cytosol)
   Genes: (C10C5.4) or (C10C5.5) or (C10C5.3)
   Note: proteins: C10C5.4, C10C5.5, C10C5.3

22. Glutamate 5-kinase, EC 2.7.2.11
   ATP + L-Glutamate -> ADP + H+ + L-Glutamate 5-phosphate  (cytosol)
   Genes: T22H6.2
   Note: proteins: MONOMER909-251

23. Glutamate-5-semialdehyde dehydrogenase, EC 1.2.1.41
   Phosphate + NADP+ + L-Glutamate 5-semialdehyde <-> H+ + NADPH + L-Glutamate 5-phosphate  (cytosol)
   Genes: T22H6.2
   Note: proteins: MONOMER909-251

24. N4 AcetylaminobutanalNAD oxidoreductase, EC 1.2.1.3
   NAD+ + H2O + N4-Acetylaminobutanal <-> NADH + 2 H+ + 4-Acetamidobutanoate  (mitochondrion)
   Genes: (alh-9) or (alh-2) or (alh-1)
   Evidence: PMID 15996007
   Note: proteins: F01F1.6, K04F1.15, MONOMER909-2989

25. proline,2-oxoglutarate-4-dioxygenase, EC 1.14.11.2
   2-Oxoglutarate + O2 + L-Proline <-> CO2 + Succinate + trans-4-Hydroxy-L-proline  (cytosol)
   Genes: (pdi-2 and dpy-18) or (pdi-2 and phy-2)
   Note: proteins: MONOMER909-774, Y47D3B.10, F35G2.4

26. RXN909_192_c, EC 1.5.1.2
   NADP+ + trans-4-Hydroxy-L-proline -> H+ + NADPH + L-1-Pyrroline-3-hydroxy-5-carboxylate  (cytosol)

27. RXN909_18_c
   H2O + L-1-Pyrroline-3-hydroxy-5-carboxylate -> L-4-Hydroxyglutamate semialdehyde  (cytosol)
   Note: Spontaneous reaction